Lactobacillus plantarum strain DietG20.2.2_EE (Tjmoutinho/Lactobacillus): Arginine and proline metabolism
Organism: Lactiplantibacillus plantarum
21 reactions and 19 genes.
The model file names no subsystems; reactions are grouped by the subsystem or pathway that their identifiers have in BiGG, VMH, KEGG or MetaCyc, so a group may be only a fragment of its pathway.

reaction | equation | compartment | EC | gene rule | PMID
Creatinine iminohydrolase | H2O + H+ + Creatinine ⇌ NH3 + N-Methylhydantoin | cytosol | 3.5.4.1, 3.5.4.21 | 1590_._615_._peg_._482 or 1590_._615_._peg_._483 | -
1-Pyrroline-4-hydroxy-2-carboxylate aminohydrolase (decyclizing) | NH3 + 2,5-Dioxopentanoate → H2O + H+ + 1-Pyrroline-4-hydroxy-2-carboxylate | cytosol | 3.5.4.22 | 1590_._615_._peg_._480 | -
gamma-glutamyl-gamma aminobutyric acid dehydrogenase | H2O + NADP + gamma-glutamyl-gamma-butyraldehyde → NADPH + 2 H+ + gamma-Glutamyl-GABA | cytosol | 1.2.1.- | 1590_._615_._peg_._1150 | -
N2-Acetyl-L-ornithine:2-oxoglutarate aminotransferase | 2-Oxoglutarate + N-Acetylornithine ⇌ L-Glutamate + 2-Acetamido-5-oxopentanoate | cytosol | 2.6.1.11 | 1590_._615_._peg_._1653 | -
ATP:L-glutamate 5-phosphotransferase | ATP + L-Glutamate ⇌ ADP + L-Glutamyl 5-phosphate | cytosol | 2.7.2.11 | 1590_._615_._peg_._1555 | -
L-glutamate-5-semialdehyde:NADP+ 5-oxidoreductase (phosphorylating) | NADPH + H+ + L-Glutamyl 5-phosphate → NADP + Phosphate + L-Glutamate5-semialdehyde | cytosol | 1.2.1.41 | 1590_._615_._peg_._1554 | -
L-glutamate 5-semialdehyde dehydratase (spontaneous) | L-Glutamate5-semialdehyde → H2O + H+ + 1-Pyrroline-5-carboxylate | cytosol | - | - | -
L-Proline:NADP+ 5-oxidoreductase | NADP + L-Proline ⇌ NADPH + 2 H+ + 1-Pyrroline-5-carboxylate | cytosol | 1.5.1.2 | 1590_._615_._peg_._2878 | -
L-Proline:NAD+ 5-oxidoreductase | NAD + L-Proline ⇌ NADH + 2 H+ + 1-Pyrroline-5-carboxylate | cytosol | 1.5.1.2 | 1590_._615_._peg_._2878 | -
Acetyl-CoA:L-glutamate N-acetyltransferase | Acetyl-CoA + L-Glutamate → CoA + H+ + N-Acetyl-L-glutamate | cytosol | 2.3.1.1 | 1590_._615_._peg_._1655 | -
N2-Acetyl-L-ornithine:L-glutamate N-acetyltransferase | L-Glutamate + N-Acetylornithine ⇌ Ornithine + N-Acetyl-L-glutamate | cytosol | 2.3.1.35 | 1590_._615_._peg_._1655 | -
L-ornithine carboxy-lyase (putrescine-forming) | Ornithine + H+ → CO2 + Putrescine | cytosol | 4.1.1.17 | 1590_._615_._peg_._326 | -
L-Arginine:4-aminobutanoate amidinotransferase | L-Arginine + GABA ⇌ Ornithine + 4-Guanidinobutanoate | cytosol | 2.1.4.1 | 1590_._615_._peg_._2622 | -
Carbamoyl-phosphate:L-ornithine carbamoyltransferase | Ornithine + Carbamoylphosphate → Phosphate + H+ + Citrulline | cytosol | 2.1.3.3 | 1590_._615_._peg_._1652 | -
ATP:N-acetyl-L-glutamate 5-phosphotransferase | ATP + N-Acetyl-L-glutamate ⇌ ADP + n-acetylglutamyl-phosphate | cytosol | 2.7.2.8 | 1590_._615_._peg_._1654 or 1590_._615_._peg_._1654 | -
N-acetyl-L-glutamate-5-semialdehyde:NADP+ 5-oxidoreductase (phosphrylating) | NADPH + H+ + n-acetylglutamyl-phosphate → NADP + Phosphate + 2-Acetamido-5-oxopentanoate | cytosol | 1.2.1.38 | 1590_._615_._peg_._1656 | -
4-Guanidinobutanamide amidohydrolase | H2O + 4-Guanidinobutanamide → NH3 + 4-Guanidinobutanoate | cytosol | 3.5.1.4 | 1590_._615_._peg_._959 | -
carbamoyl-phosphate:N2-acetyl-L-ornithine carbamoyltransferase | Carbamoylphosphate + N-Acetylornithine → Phosphate + H+ + N-Acetyl-L-citrulline | cytosol | 2.1.3.9 | 1590_._615_._peg_._1858 or 1590_._615_._peg_._2621 or 1590_._615_._peg_._900 | -
4-Aminobutyraldehyde:NAD+ oxidoreductase | H2O + NADP + 4-Aminobutanal → NADPH + 2 H+ + GABA | cytosol | 1.2.1.3 | 1590_._615_._peg_._1529 | -
4-aminobutanal:NAD+ 1-oxidoreductase | H2O + NAD + 4-Aminobutanal → NADH + 2 H+ + GABA | cytosol | 1.2.1.-, 1.2.1.19, 1.2.1.3 | 1590_._615_._peg_._1529 or 1590_._615_._peg_._1150 | -
rxn05126 | H2O + NAD + gamma-glutamyl-gamma-butyraldehyde → NADH + 2 H+ + gamma-Glutamyl-GABA | cytosol | 1.2.1.- | 1590_._615_._peg_._1150 | -

Genes: 1590_._615_._peg_._1555, 1590_._615_._peg_._1655, 1590_._615_._peg_._482, 1590_._615_._peg_._483, 1590_._615_._peg_._326, 1590_._615_._peg_._480, 1590_._615_._peg_._1150, 1590_._615_._peg_._1653, 1590_._615_._peg_._959, 1590_._615_._peg_._1654, 1590_._615_._peg_._2878, 1590_._615_._peg_._1858, 1590_._615_._peg_._2621, 1590_._615_._peg_._900, 1590_._615_._peg_._2622, 1590_._615_._peg_._1529, 1590_._615_._peg_._1554, 1590_._615_._peg_._1656, 1590_._615_._peg_._1652